AGORA2 Escherichia coli DEC12A: Sulfur metabolism
Organism: Escherichia coli DEC12A
13 reactions and 20 genes.

1. S-Alkyl-L-cysteine S-oxide alkyl-sulfenate-lyase (ACOASL)
   S-Alkyl-L-cysteine S-oxide ⇌ 2-aminoacrylic acid + Alkyl sulfenate  (cytosol)
   Genes: WP_001295517.1 or BE86_RS08565

2. Adenosine phosphosulfate reductase (Menaquinol) (APSRmq), EC 1.8.4.8
   Menaquinol 8 + Phosphoadenosine phosphosulfate → 2 H+ + Menaquinone 8 + adenosine 3,5-bismonophosphate(4-) + Sulfite  (cytosol)
   Genes: 868191.3.3248_12.peg

3. sulfite reductase (NADPH2) (SULRi), EC 1.8.1.2
   5 H+ + 3 NADPH + Sulfite → 3 H2O + Hydrogen sulfide + 3 NADP+  (cytosol)
   Genes: 868191.3.3249_14.peg or 868191.3.3250_15.peg

4. Thiosulfate Sulfurtransferase (THSFST), EC 2.8.1.1
   hydrogen cyanide + thiosulfate(2-) ⇌ H+ + Sulfite + thiocyanate  (cytosol)
   Genes: BE86_RS06555

5. thiol-containing-reductant:hydroperoxide oxidoreductase (H2O2OR)
   2 Aryl thiol + Hydroperoxide ⇌ H2O + alcohol + Oxidized thiol-containing reductant (R-S-S-R)  (cytosol)
   Genes: WP_001068682.1

6. 2-mercaptoethanesulfonate,acetoacetate:NADP+ oxidoreductase (MESAAOR)
   Acetoacetate + Coenzyme M + NADP+ ⇌ CO2 + NADPH + 2-(2-Oxopropylthio)ethanesulfonate  (cytosol)
   Genes: WP_000537422.1

7. S-Methyl-3-phospho-1-thio-D-glycerate phosphohydrolase (MPTGPH)
   H2O + S-Methyl-3-phospho-1-thio-D-glycerate ⇌ H+ + S-Methyl-1-thio-D-glycerate + phosphate  (cytosol)
   Genes: BE86_RS06755 or WP_001031729.1

8. Sulfoacetaldehyde acetyltransferase (SACALDACT), EC 2.3.3.15
   phosphate + Sulfoacetaldehyde → Acetyl phosphate + H+ + Sulfite  (cytosol)
   Genes: WP_001285908.1 or BE86_RS22655

9. Sulfate adenyltransferase (SADT2), EC 2.7.7.4
   ATP + GTP + H2O + sulfate → 5-adenylyl sulfate(2-) + GDP + phosphate + Diphosphate  (cytosol)
   Genes: (BE86_RS10125 or WP_000372392.1) and BE86_RS10130

10. Taurine dioxygenase (TAUDO), EC 1.14.11.17
   2-Oxoglutarate + O2 + Taurine → Aminoacetaldehyde + CO2 + H+ + Sulfite + Succinate  (cytosol)
   Genes: BE86_RS22495

11. FMN-dependent monooxygenase taurine (TFMO2)
   Reduced FMN + O2 + Taurine → Aminoacetaldehyde + FMN + H2O + H+ + Sulfite  (cytosol)
   Genes: BE86_RS19660 or WP_000055996.1

12. AMP,sulfite:thioredoxin-disulfide oxidoreductase(adenosine-5-phosphosulfate-forming) (PAAMOR), EC 1.8.4.10
   H2O + Phosphoadenosine phosphosulfate + Reduced thioredoxin → AMP + 2 H+ + phosphate + Sulfite + Oxidized thioredoxin  (cytosol)
   Genes: BE86_RS10070 and unknown gene

13. Thioredoxin reductase (EC 1.8.1.9) (TRDRr)
   H+ + NADPH + Oxidized thioredoxin ⇌ NADP+ + Reduced thioredoxin  (cytosol)
   Genes: BE86_RS19910